One subsystem of N2E2_metabolic_model_Dmed_v2_KBase_model (oerbilgin/sandbox), a genome-scale metabolic model of an organism or community that the file does not name: 3 reactions and 3 genes.
The model file names no subsystems; reactions are grouped by the subsystem or pathway that their identifiers have in BiGG, VMH, KEGG or MetaCyc, so a group may be only a fragment of its pathway.

1. rxn07261, EC 2.7.8.1
   CMP + 2 H+ + Plasmenylethanolamine <-> CDPethanolamine + 1-Alkenyl-2-acylglycerol  (cytosol_0)
   Genes: N2E2_annotated_genome.CDS.6629

2. CDPethanolamine 1 alkyl 2 acylglycerol ethanolaminephosphotransferase, EC 2.7.8.1
   CDPethanolamine + 1-Alkyl-2-acylglycerol <-> CMP + 2 H+ + 1-Alkyl-2-acylglycerophosphoethanolamine  (cytosol_0)
   Genes: N2E2_annotated_genome.CDS.6629

3. Acetyl-CoA:1-alkyl-sn-glycero-3-phosphate 2-O-acetyltransferase, EC 2.3.1.105
   Acetyl-CoA + 1-Alkyl-sn-glycero-3-phosphate <-> CoA + 2-Acetyl-1-alkyl-sn-glycero-3-phosphate  (cytosol_0)
   Genes: N2E2_annotated_genome.CDS.11067 or N2E2_annotated_genome.CDS.9575

Subsystem: Ether lipid metabolism